Model Exported from COBRA Toolbox (linnsandvik/Supplementary-data-Master-thesis): Carbohydrates (part 2 of 6)
Organism: Bacillus subtilis subsp. subtilis str. 168
1742 reactions and 1146 genes.

- C00001 + C00080 + C01304 => C00014 + C01268 in the cytoplasm. 2,5-Diamino-6-hydroxy-4-(5-phosphoribosylamino)-pyrimidine, encoded by ribD.
- C00006 + C04454 <=> C00080 + C00005 + C01268 in the cytoplasm. 5-amino-6-(5-phosphoribitylamino)uracil:NADP+ 1'-oxidoreductase, encoded by ribD.
- C00003 + C00186 <=> C00080 + C00022 + C00004 in the cytoplasm. (S)-Lactate:NAD+ oxidoreductase, encoded by lctE.
- 2 C00001 + C00003 + C03912 <=> C00080 + C00025 + C00004 in the cytoplasm. L-1-Pyrroline-5-carboxylate:NAD+ oxidoreductase, encoded by putC or rocA.
- C00003 + C00469 <=> C00080 + C00004 + C00084 in the cytoplasm. Ethanol:NAD+ oxidoreductase, encoded by yogA or adhB or yhfP or adhA.
- C00186 <=> C00058 + C00084 in the cytoplasm. (S)-Lactate acetaldehyde-lyase, no gene assigned.
- C00673 <=> C00084 + C00118 in the cytoplasm. 2-Deoxy-D-ribose-5-phosphate acetaldehyde-lyase, encoded by deoC.
- C03785 <=> C00111 + C00118 in the cytoplasm. D-Tagatose 1,6-bisphosphate triosephosphate lyase, no gene assigned.
- C05378 <=> C00111 + C00118 in the cytoplasm. 1,6-Diphosphofructose aldolase, encoded by fbaA.
- C00118 + C05382 <=> C00117 + C00231 in the cytoplasm. Sedoheptulose-7-phosphate:D-glyceraldehyde-3-phosphate, encoded by tktA.
- C00002 + C00117 => C00020 + C00119 in the cytoplasm. ATP:D-ribose-5-phosphate pyrophosphotransferase, encoded by prs.
- C00002 + C00119 => C00013 + C02739 in the cytoplasm. 1-(5-Phospho-D-ribosyl)-ATP:pyrophosphate phosphoribosyl-transferase, encoded by hisG and hisZ.
- C00001 + C02739 => C00013 + C02741 in the cytoplasm. Phosphoribosyl-ATP pyrophosphohydrolase, encoded by hisIE.
- C00001 + C02741 <=> C04896 in the cytoplasm. 1-(5-phospho-D-ribosyl)-AMP 1,6-hydrolase, encoded by hisIE.
- C04896 <=> C04916 in the cytoplasm. N-(5'-Phospho-D-ribosylformimino)-5-amino-1-, encoded by hisA.
- C00064 + C04916 => C00080 + C00025 + C04666 + C04677 in the cytoplasm. Imidazole-glycerol-3-phosphate synthase, encoded by hisF and hisH.
- C04823 <=> C00122 + C04677 in the cytoplasm. 1-(5'-Phosphoribosyl)-5-amino-4-(N-succinocarboxamide)-imidazole, encoded by purB.
- C00234 + C04677 <=> C00101 + C04734 in the cytoplasm. 10-Formyltetrahydrofolate:5'-phosphoribosyl-5-amino-4-, encoded by purH.
- C00001 + C00130 <=> C04734 in the cytoplasm. IMP 1,2-hydrolase (decyclizing), encoded by purH.
- C00006 + C00101 <=> C00080 + C00005 + C00415 in the cytoplasm. 5,6,7,8-Tetrahydrofolate:NADP+ oxidoreductase, encoded by dfrA.
- C00006 + C00415 <=> C00080 + C00005 + C00504 in the cytoplasm. Dihydrofolate:NADP+ oxidoreductase, encoded by dfrA.
- C00080 [extracellular] + C00504 [extracellular] <=> C00080 [cytoplasm] + C00504 [cytoplasm]. FOLt, no gene assigned.
- 2 C00080 + C00007 + C00004 + C00805 => C00001 + C00011 + C00003 + C00090 in the cytoplasm. salicylate,NADH:oxygen oxidoreductase (1-hydroxylating,, encoded by flvM.
- C00001 + C00044 => C05922 in the cytoplasm. GTP 7,8-8,9-dihydrolase, encoded by folEA or folEB.
- C00001 + C05922 => C00058 + C05923 in the cytoplasm. Formamidopyrimidine nucleoside triphosphate 7,8-8,9-dihydrolase, encoded by folEA or folEB.
- C05923 => C06148 in the cytoplasm. GTP 7,8-8,9-dihydrolase, encoded by folEA or folEB.
- C06148 => C00001 + C04895 in the cytoplasm. 2-Amino-4-hydroxy-6-(erythro-1,2,3-trihydroxypropyl), encoded by folEA or folEB.
- C04895 <=> C00536 + C03684 in the cytoplasm. 2-Amino-4-hydroxy-6-(erythro-1,2,3-trihydroxypropyl), encoded by queD.
- C00001 + C00286 <=> C00080 + C00330 + C00536 in the cytoplasm. dGTP triphosphohydrolase, encoded by ywfO or ydhJ.
- C00002 + C00330 => C00008 + C00362 in the cytoplasm. ATP:deoxyguanosine 5'-phosphotransferase, encoded by dck or dgk.
- C00001 + C00362 => C00009 + C00080 + C00330 in the cytoplasm. 2'-Deoxyguanosine 5'-monophosphate phosphohydrolase, encoded by yfkN or pynN.
- C00009 + C00080 + C00330 <=> C00242 + C00672 in the cytoplasm. Deoxyguanosine:orthophosphate ribosyltransferase, encoded by pupG or deoD.
- C00009 + C00080 + C00214 <=> C00672 + C00178 in the cytoplasm. Thymidine:orthophosphate deoxyribosyltransferase, no gene assigned.
- C00009 + C00080 + C00526 <=> C00106 + C00672 in the cytoplasm. deoxyuridine:orthophosphate 2-deoxy-D-ribosyltransferase, encoded by pupG or deoD.
- C00009 + C00080 + C00559 <=> C00147 + C00672 in the cytoplasm. Deoxyadenosine:orthophosphate ribosyltransferase, encoded by pupG or deoD.
- C00009 + C00080 + C05512 <=> C00262 + C00672 in the cytoplasm. Deoxyinosine:orthophosphate ribosyltransferase, encoded by pupG or deoD.
- C00672 <=> C00673 in the cytoplasm. 2-Deoxy-D-ribose 1-phosphate 1,5-phosphomutase, encoded by deoB.
- C00001 + C00003 + C00262 <=> C00080 + C00004 + C00385 in the cytoplasm. Xanthine:NAD+ oxidoreductase, encoded by pucE and pucD and pucC and pucA and pucB.
- 4 C00080 + 3 C00005 + C11481 => 3 C00001 + 3 C00006 + C00283 in the cytoplasm. hydrogen-sulfide:NADP+ oxidoreductase, encoded by cysI and cysJ.
- C00001 + C00152 => C00014 + C00049 in the cytoplasm. L-Asparagine amidohydrolase, encoded by ansA or ansZ.
- C00007 + C00049 => C00080 + C00027 + C05840 in the cytoplasm. L-aspartate oxidase, encoded by nadB.
- C00001 + C00007 + C00366 <=> C00027 + C11821 in the cytoplasm. Urate:oxygen oxidoreductase, encoded by pucL.
- C00001 + C11821 => C00011 + C02348 in the cytoplasm. rxn04132, no gene assigned.
- C00001 + C11821 => C00011 + C02350 in the cytoplasm. rxn04133, no gene assigned.
- C00001 + C02350 <=> C00080 + C00499 in the cytoplasm. (S)(+)-Allantoin amidohydrolase, encoded by pucH.
- C00001 + 2 C00080 + C00499 => C00011 + C00014 + C02091 in the cytoplasm. allantoate amidinohydrolase (decarboxylating), encoded by pucF.
- C00014 + C00251 => C00001 + C00080 + C00022 + C00108 in the cytoplasm. Chorismate pyruvate-lyase (amino-accepting), encoded by trpE and pabA.
- C00119 + C00108 => C00013 + C04302 in the cytoplasm. N-(5-Phospho-D-ribosyl)anthranilate:pyrophosphate, encoded by trpD.
- C04302 <=> C01302 in the cytoplasm. N-(5-Phospho-beta-D-ribosyl)anthranilate ketol-isomerase, encoded by trpF.
- C00080 + C01302 => C00001 + C00011 + C03506 in the cytoplasm. 1-(2-Carboxyphenylamino)-1-deoxy-D-ribulose-5-phosphate, encoded by trpC.
- C00001 + C00051 <=> C00025 + C01419 in the cytoplasm. glutathione hydralase (periplasmic), encoded by ggt or yqjE or pepT.
- C00001 + C01419 <=> C00037 + C00097 in the cytoplasm. membrane alanyl aminopeptidase, encoded by pepA.
- C00001 + C00037 + C00143 <=> C00065 + C00101 in the cytoplasm. 5,10-Methylenetetrahydrofolate:glycine hydroxymethyltransferase, encoded by glyA.
- C00065 => C00014 + C00022 in the cytoplasm. L-serine ammonia-lyase, encoded by sdaAB and sdaAA.
- C00001 + C00003 + C00123 <=> C00080 + C00014 + C00004 + C00233 in the cytoplasm. L-leucine:NAD+ oxidoreductase(deaminating), encoded by bcd.
- C00080 + C00068 + C00233 => C00011 + C15974 in the cytoplasm. rxn07432, encoded by bkdAB and bkdAA.
- C15972 + C15974 <=> C00068 + C15975 in the cytoplasm. rxn07433, encoded by bkdAB and bkdAA.
- C05125 + C00109 <=> C00068 + C06006 in the cytoplasm. (S)-2-Aceto-2-hydroxybutanoate pyruvate-lyase (carboxylating), encoded by ilvH and ilvB.
- C00080 + C00068 + C00141 => C00011 + C15976 in the cytoplasm. rxn07430, encoded by bkdAB and bkdAA.
- C15972 + C15976 <=> C00068 + C15977 in the cytoplasm. rxn07431, encoded by bkdAB and bkdAA.
- C00630 + C15973 <=> C00010 + C15977 in the cytoplasm. 2-methylpropanoyl-CoA:enzyme N6-(dihydrolipoyl)lysine, encoded by bkdB.
- C00229 + C00083 <=> C00010 + C01209 in the cytoplasm. malonyl-ACP:[acyl-carrier-protein] transferase, encoded by fabD.
- C15973 + C15980 <=> C00010 + C15979 in the cytoplasm. (S)-2-methylbutanoyl-CoA:enzyme N6-(dihydrolipoyl)lysine, encoded by bkdB.
- C00080 + C00002 + C00010 + C02656 => C00013 + C00020 + C01063 in the cytoplasm. 6-Carboxyhyxanoate:CoA ligase (AMP-forming), encoded by bioW.
- C00080 + C00041 + C01063 => C00011 + C00010 + C01092 in the cytoplasm. 6-Carboxyhexanoyl-CoA:L-alanine C-carboxyhexanoyltransferase, encoded by bioFC.
- C00019 + C01092 <=> C01037 + C04425 in the cytoplasm. S-Adenosyl-L-methionine:8-amino-7-oxononanoate aminotransferase, encoded by bioK.
- C00024 + C01944 <=> C00010 + C05265 in the cytoplasm. Octanoyl-CoA:acetyl-CoA C-acyltransferase, encoded by fadA or yhfS or mmgA.
- C00003 + C05264 <=> C00080 + C00004 + C05265 in the cytoplasm. (S)-Hydroxydecanoyl-CoA:NAD+ oxidoreductase, encoded by fadN.
- C00003 + C00794 <=> C00080 + C00004 + C00095 in the cytoplasm. D-Glucitol:NAD+ 2-oxidoreductase, encoded by gutB.
- C00267 <=> C00095 in the cytoplasm. alpha-D-Glucose aldose-ketose-isomerase, encoded by xylA.
- C00001 + C00492 <=> C00095 + C05402 in the cytoplasm. Raffinose fructohydrolase, encoded by sacA.
- C00001 + C16688 <=> C00095 + C00668 in the cytoplasm. Sucrose 6-phosphate fructohydrolase, encoded by sacA.
- C00001 + C00689 <=> C00267 + C00668 in the cytoplasm. alpha,alpha-Trehalose-6-phosphate phosphoglucohydrolase, encoded by treA.
- C00001 + C02995 <=> C00267 + C00668 in the cytoplasm. Maltose-6'-phosphate 6-phosphoglucohydrolase, encoded by malA.
- C00001 + C04534 <=> C00267 + C00668 in the cytoplasm. 6-Phospho-beta-D-glucosyl-(1,4)-D-gluxose glucohydrolase, encoded by licH or bglA.
- C00103 <=> C00668 in the cytoplasm. alpha-D-Glucose 1-phosphate 1,6-phosphomutase, encoded by glmM.
- C00668 <=> C01172 in the cytoplasm. alpha-D-Glucose 6-phosphate ketol-isomerase, encoded by pgi.
- C00663 <=> C01172 in the cytoplasm. beta-D-Glucose 1-phosphate 1,6-phosphomutase, encoded by mdxM.
- C00006 + C01172 <=> C00080 + C00005 + C01236 in the cytoplasm. beta-D-Glucose-6-phosphate:NADP+ 1-oxoreductase, encoded by zwf.
- C00001 + C01236 <=> C00080 + C00345 in the cytoplasm. 6-Phospho-D-glucono-1,5-lactone lactonohydrolase, encoded by pgl.
- C00006 + C00345 => C00011 + C00005 + C00199 in the cytoplasm. 6-Phospho-D-gluconate:NADP+ 2-oxidoreductase (decarboxylating), encoded by gndA or gntZ or yqeC.
- C00117 <=> C00199 in the cytoplasm. D-Ribose-5-phosphate ketol-isomerase, encoded by rpiB.
- C00199 <=> C00231 in the cytoplasm. D-Ribulose-5-phosphate 3-epimerase, encoded by rpe.
- C01101 <=> C00231 in the cytoplasm. L-ribulose-5-phosphate 4-epimerase, encoded by araD.
- C00199 => C00080 + C00058 + C15556 in the cytoplasm. 3,4-Dihydroxy-2-butanone 4-phosphate synthase, encoded by ribBA.
- C04732 + C15556 <=> 2 C00001 + C00009 + C00080 + C04332 in the cytoplasm. 6,7-Dimethyl-8-(1-D-ribityl)lumazine:6,7-dimethyl-8-(1-D-ribityl), encoded by ribH.
- 2 C04332 => C00255 + C04732 in the cytoplasm. 6,7-Dimethyl-8-(1-D-ribityl)lumazine:6,7-dimethyl-8-(1-D-ribityl), encoded by ribE or ypzK.
- C00255 + C00002 => C00008 + C00061 in the cytoplasm. ATP:riboflavin 5'-phosphotransferase, encoded by ribC or ribR.
- C00002 + C00061 => C00013 + C00016 in the cytoplasm. ATP:FMN adenylyltransferase, encoded by ribC.
- C00016 + C00042 <=> C00122 + C01352 in the cytoplasm. Succinate:(acceptor) oxidoreductase, encoded by sdhB and sdhA and sdhC.
- C00016 + C00148 <=> C01352 + C03912 in the cytoplasm. L-proline:(acceptor) oxidoreductase, encoded by putM.
- C00016 + C15980 <=> C01352 + C03345 in the cytoplasm. 2-Methylbutanoyl-CoA:(acceptor) oxidoreductase, no gene assigned.
- C04405 <=> C00001 + C03345 in the cytoplasm. (2S,3S)-3-Hydroxy-2-methylbutanoyl-CoA hydro-liase, encoded by fadB or pksH or yhaR.
- C00001 + C01045 <=> C00025 + C00058 in the cytoplasm. N-Formyl-L-glutamate amidohydrolase, encoded by defB or defA.
- C00001 + C01044 <=> C00049 + C00058 in the cytoplasm. N-Formyl-L-aspartate amidohydrolase, encoded by defB or defA.
- C00001 + C03145 <=> C00073 + C00058 in the cytoplasm. N-Formyl-L-methionine amidohydrolase, encoded by defA or defB.
- C00002 + C00058 + C00101 => C00009 + C00008 + C00234 in the cytoplasm. Formate:tetrahydrofolate ligase (ADP-forming), encoded by folD.
- C00001 + C00234 => C00080 + C00058 + C00101 in the cytoplasm. 10-Formyltetrahydrofolate amidohydrolase, encoded by purU.
- C00002 + C00058 + C03838 => C00009 + C00080 + C00008 + C04376 in the cytoplasm. glycinamide ribonucleotide transformylase, encoded by purT.
- C00234 + C03838 <=> C00080 + C00101 + C04376 in the cytoplasm. 10-Formyltetrahydrofolate:5'-phosphoribosylglycinamide, encoded by purN.
- C00001 + C00064 + C00002 + C04376 => C00009 + C00080 + C00025 + C00008 + C04640 in the cytoplasm. 5'-Phosphoribosylformylglycinamide:L-glutamine amido-ligase, encoded by purS and purQ and purL.
- C00002 + C04640 => C00009 + C00080 + C00008 + C03373 in the cytoplasm. 2-(Formamido)-N1-(5-phosphoribosyl)acetamidine cyclo-ligase, encoded by purM.
- C00002 + C00288 + C03373 => C00009 + C00080 + C00008 + C04751 in the cytoplasm. NCAIR synthetase and NCAIR mutase, encoded by purE and purK.
- C00002 + C00049 + C04751 => C00009 + 2 C00080 + C00008 + C04823 in the cytoplasm. 1-(5-Phosphoribosyl)-5-amino-4-carboxyimidazole:L-aspartate ligase, encoded by purC.
- C00080 + C01103 => C00011 + C00105 in the cytoplasm. Orotidine-5'-phosphate carboxy-lyase, encoded by pyrF.
- C00001 + C00105 => C00009 + C00080 + C00299 in the cytoplasm. Uridine 5'-monophosphate phosphohydrolase, encoded by yfkN or pynN.
- C00003 + C00116 <=> C00080 + C00004 + C00577 in the cytoplasm. Glycerol:NAD+ oxidoreductase, encoded by yogA or adhB or yhfP or adhA.
- C00001 + C00003 + C00577 <=> 2 C00080 + C00004 + C00258 in the cytoplasm. D-Glyceraldehyde:NAD+ oxidoreductase, encoded by vdhT or ywdH or dhaS or aldY or aldX.
- C00003 + C00258 <=> C00080 + C00004 + C00168 in the cytoplasm. D-Glycerate:NADP+ 2-oxidoreductase, encoded by yoaD.
- C00001 + C00003 + C00130 <=> C00080 + C00004 + C00655 in the cytoplasm. IMP:NAD+ oxidoreductase, encoded by guaB.
- 2 C00080 + C00005 + C00144 => C00014 + C00006 + C00130 in the cytoplasm. NADH:guanosine-5'-phosphate oxidoreductase(deaminating), encoded by guaC.
- C00044 + C00049 + C00130 => C00009 + 2 C00080 + C00035 + C03794 in the cytoplasm. IMP:L-aspartate ligase (GDP-forming), encoded by purA.
- C00002 + C00035 => C00008 + C00044 in the cytoplasm. ATP:nucleoside-diphosphate phosphatransferase, encoded by ndk.
- C00002 + C00044 => C00020 + C04494 in the cytoplasm. ATP:GTP 3'-pyrophosphotransferase, encoded by relP or rsh.
- C00044 + C00475 => C00035 + C00055 in the cytoplasm. GTP:cytidine 5'-phosphotransferase, encoded by udk.
- C00035 + C00342 => C00001 + C00361 + C00343 in the cytoplasm. Ribonucleotide reductase: GDP, encoded by (nrdE and nrdF and nrdI) or (nrdE and nrdF and nrdFB and nrdEB and nrdI).
- C00001 + C00064 + C00002 + C00075 => C00009 + 2 C00080 + C00025 + C00008 + C00063 in the cytoplasm. UTP:ammonia ligase(ADP-forming), encoded by pyrG.
- 0.7706 C00002 + 0.6331 C00075 + 0.9496 C00044 + 0.5853 C00063 => 2.9386 C00013 + cpd11462 in the cytoplasm. mRNA synthesis, encoded by rpoA and rpoB and rpoC and sigA and cca and trmL and rnc and rnpA and trmD and mnmA and walR and walK and asiMA and nusA and rpoZ.
- C00001 + C00032 + C00448 <=> C00013 + C15672 in the cytoplasm. Heme O synthase (EC 2.5.1.-), encoded by ctaO or ctaB.
- C00007 + C15672 <=> C00001 + C15670 in the cytoplasm. Heme A synthase, encoded by ctaA.
- C00001 + C00064 + 2 C00002 + C00288 => C00009 + C00080 + C00025 + 2 C00008 + C00169 in the cytoplasm. Carbon-dioxide:L-glutamine amido-ligase (ADP-forming,, encoded by (carA and carB) or (pyrAA and pyrAB).
- C00049 + C00169 => C00009 + 2 C00080 + C00438 in the cytoplasm. Carbamoyl-phosphate:L-aspartate carbamoyltransferase, encoded by pyrB.
- C00001 + C00003 + C01929 <=> 2 C00080 + C00004 + C00135 in the cytoplasm. L-Histidinal:NAD+ oxidoreductase, encoded by hisD.
- C00080 + C00004 + C00877 => C00003 + C00136 in the cytoplasm. Butanoyl-CoA:(acceptor) 2,3-oxidoreductase, encoded by acdA or fadE or ydbM.
- C00630 <=> C00136 in the cytoplasm. 2-Methylpropanoyl-CoA CoA-carbonylmutase, no gene assigned.
- C00002 + C00003 => C00008 + C00006 in the cytoplasm. ATP:NAD+ 2'-phosphotransferase, encoded by ppnKA or ppnKB.
- C00006 + C00149 => C00011 + C00022 + C00005 in the cytoplasm. (S)-Malate:NADP+ oxidoreductase(oxaloacetate-decarboxylating), encoded by maeB.
- C00006 + C00143 <=> C00005 + C00445 in the cytoplasm. 5,10-methylenetetrahydrofolate:NADP+ oxidoreductase, encoded by folD.
- C00001 + C00445 <=> C00080 + C00234 in the cytoplasm. 5,10-Methenyltetrahydrofolate 5-hydrolase(decyclizing), encoded by folD.
- C00025 + C00002 + C00234 => C00009 + C00080 + C00008 + C05928 in the cytoplasm. 10-Formyltetrahydrofolate:L-glutamate ligase (ADP-forming), encoded by folC.
- C00003 + C00137 <=> C00080 + C00004 + C00691 in the cytoplasm. myo-Inositol:NAD+ 2-oxidoreductase, encoded by iolG or iolX or yrbE.
- C00691 => C00001 + C04287 in the cytoplasm. 2,4,6/3,5-Pentahydroxycyclohexanone hydro-lyase, encoded by iolE.
- C00001 + C04287 => C00080 + C06892 in the cytoplasm. rxn03931 (EC 3.7.1.-), encoded by iolD.
- C00002 + C06892 => C00008 + C06893 in the cytoplasm. ATP:5-dehydro-2-deoxy-D-gluconate 6-phosphotransferase, encoded by iolC and iolB.
- C06893 <=> C00222 + C00111 in the cytoplasm. 5-Dehydro-2-deoxy-D-glyconate-6-phosphate, encoded by iolJ.
- C01131 <=> C00111 + C00424 in the cytoplasm. L-Rhamnulose-1-phosphate lactaldehyde-lyase, encoded by rhaE.
- C01094 <=> C00111 + C00577 in the cytoplasm. D-Fructose 1-phosphate D-glyceraldehyde-3-phosphate-lyase, encoded by fbaA.
- C05840 + C00111 => 2 C00001 + C00009 + C00080 + C03722 in the cytoplasm. quinolinate synthase, encoded by nadA.
- C00001 + C00064 + C00002 + C00049 => C00013 + C00025 + C00020 + C00152 in the cytoplasm. L-aspartate:L-glutamine amido-ligase (AMP-forming), encoded by asnO or asnB or asnH.
- C00002 + C00152 + C01637 => C00013 + C00020 + C03402 in the cytoplasm. L-Asparagine:tRNA(Asn) ligase (AMP-forming), encoded by asnS.
- C00063 + cpd15677 <=> C00013 + cpd15683 in the cytoplasm. isoheptadecanoyl-phosphatidate cytidylyltransferase (EC 2.7.7.41), encoded by cdsA.
- C00065 + cpd15683 => C00080 + C00055 + cpd15689 in the cytoplasm. isoheptadecanoyl-CDPdiacylglycerol-serine O-phosphatidyltransferase (EC 2.7.8.8), encoded by pssA.
- C00006 + C00440 <=> C00080 + C00005 + C00143 in the cytoplasm. 5-methyltetrahydrofolate:NADP+ oxidoreductase, encoded by samT.
- C00001 + C00143 + C00141 <=> C00101 + C00966 in the cytoplasm. 5,10-Methylenetetrahydrofolate:3-methyl-2-oxobutanoate, encoded by panB.
- C00006 + C00522 <=> C00080 + C00005 + C00966 in the cytoplasm. (R)-Pantoate:NADP+ 2-oxidoreductase, encoded by panE or panE.
- C00003 + C00148 <=> C00080 + C00004 + C03912 in the cytoplasm. L-Proline:NAD+ 5-oxidoreductase, encoded by proCC or proH or proI or putB.
- C00006 + C00148 <=> C00080 + C00005 + C03912 in the cytoplasm. L-Proline:NADP+ 5-oxidoreductase, encoded by proCC or proH or proI.
- C00001 + C00003 + C00266 <=> 2 C00080 + C00004 + C00160 in the cytoplasm. glycolaldehyde:NAD+ oxidoreductase, encoded by aldY or aldX or dhaS or vdhT or ywdH.
- C00007 + C00160 => C00027 + C00048 in the cytoplasm. (S)-2-Hydroxy-acid:oxygen 2-oxidoreductase, encoded by glcD and glcF.
- C00001 + C06755 <=> C00080 + C00160 + C00698 in the cytoplasm. Chloroacetic acid halidohydrolase, encoded by ysaA.
- C00080 [extracellular] + C00160 [extracellular] <=> C00080 [cytoplasm] + C00160 [cytoplasm]. Glycolate transport via proton symport, encoded by lutP or lctP.
- C00080 + C00002 + C00163 => C00008 + C02876 in the cytoplasm. ATP:acetate phosphotransferase, encoded by ackA.
- C00003 + C01089 <=> C00080 + C00004 + C00164 in the cytoplasm. (R)-3-Hydroxybutanoate:NAD+ oxidoreductase, encoded by yxjF.
- C00356 <=> C00024 + C00164 in the cytoplasm. (S)-3-Hydroxy-3-methylglutaryl-CoA acetoacetate-lyase, encoded by ldeG.
- C00080 [extracellular] + C00164 [extracellular] <=> C00080 [cytoplasm] + C00164 [cytoplasm]. acetoacetate transport via proton symport, no gene assigned.
- C00080 + C00254 => C00001 + C00011 + C00166 in the cytoplasm. Prephenate hydro-lyase (decarboxylating), encoded by pheA.
- C00001 + C01005 => C00009 + C00080 + C00065 in the cytoplasm. L-O-Phosphoserine phosphohydrolase, encoded by rsbX.
- C00001 + C00003 + C00183 <=> C00080 + C00014 + C00004 + C00141 in the cytoplasm. L-Valine:NAD+ oxidoreductase(deaminating), encoded by bcd.
- C00001 + C00024 + C00141 => C00080 + C00010 + C02504 in the cytoplasm. 3-Carboxy-3-hydroxy-4-methylpentanoate 3-methyl-2-oxobutanoate-lyase, encoded by leuA.
- C00024 + C01832 <=> C00010 + C05261 in the cytoplasm. Lauroyl-CoA:acetyl-CoA C-acyltransferase, encoded by fadA or yhfS or mmgA.
- C00003 + C05260 <=> C00080 + C00004 + C05261 in the cytoplasm. (S)-3-Hydroxytetradecanoyl-CoA:NAD+ oxidoreductase, encoded by fadN.
- C00001 + C00003 + C00424 <=> 2 C00080 + C00004 + C00186 in the cytoplasm. (S)-lactaldehyde:NAD+ oxidoreductase, encoded by rhaE.
- C00003 + C00188 <=> C00080 + C00004 + C03508 in the cytoplasm. L-Threonine:NAD+ oxidoreductase, encoded by tdh.
- C00080 + C00002 + C00196 => C00013 + C04030 in the cytoplasm. ATP:2,3-dihydroxybenzoate adenylyltransferase, encoded by dhbE.
- C00063 + cpd15678 <=> C00013 + cpd15684 in the cytoplasm. anteisoheptadecanoyl-phosphatidate cytidylyltransferase (EC 2.7.7.41), encoded by cdsA.
- C00065 + cpd15684 => C00080 + C00055 + cpd15690 in the cytoplasm. anteisoheptadecanoyl-CDPdiacylglycerol-serine O-phosphatidyltransferase (EC 2.7.8.8), encoded by pssA.
- C00003 + C04171 <=> C00080 + C00004 + C00196 in the cytoplasm. 2,3-dihydro-2,3-dihydroxybenzoate:NAD+ oxidoreductase, encoded by dhbA.
- C00003 + C00197 <=> C00080 + C00004 + C03232 in the cytoplasm. 3-Phospho-D-glycerate:NAD+ 2-oxidoreductase, encoded by serA.
- C00026 + C01005 <=> C00025 + C03232 in the cytoplasm. 3-Phosphoserine:2-oxoglutarate aminotransferase, encoded by serC.
- C00025 <=> C00217 in the cytoplasm. L-Glutamate racemase, encoded by rcmE or murI.
- C00026 + C02265 <=> C00217 + C00166 in the cytoplasm. D-Phenylalanine:2-oxoglutarate aminotransferase, encoded by dat.
- C00002 + C00217 + C01212 => C00009 + C00080 + C00008 + C00692 in the cytoplasm. UDP-N-acetylmuramoyl-L-alanine:D-glutamate ligase(ADP-forming), encoded by murD.
- C00001 + C00198 <=> C00080 + C00257 in the cytoplasm. D-Glucono-1,5-lactone lactonohydrolase, encoded by yvrE.
- C00002 + C00257 => C00008 + C00345 in the cytoplasm. ATP:D-Gluconate 6-phosphotransferase, encoded by gntK.
- C00080 [extracellular] + C00345 [extracellular] <=> C00080 [cytoplasm] + C00345 [cytoplasm]. 6-Phospho-D-gluconate transport in/out via proton symport, no gene assigned.
- C00003 + C00221 <=> C00080 + C00004 + C00198 in the cytoplasm. beta-D-Glucose:NAD+ 1-oxoreductase, encoded by ycdF or gdh.
- C00003 + C00204 <=> C00080 + C00004 + C04349 in the cytoplasm. 2-Dehydro-3-deoxy-D-gluconate:NAD+ 5-oxidoreductase, encoded by kduD.
- C00009 + C00080 + C00208 <=> C00267 + C00663 in the cytoplasm. Maltose:orthophosphate 1-beta-D-glucosyltransferase, encoded by mdxK.
- C00001 + C05402 <=> C00267 + C00124 in the cytoplasm. alpha-D-Glucoside glucohydrolase, encoded by melA.
- C00002 + C00124 => C00008 + C00446 in the cytoplasm. ATP:D-galactose 1-phosphotransferase, encoded by galK.
- C00001 + C00492 <=> C00089 + C00124 in the cytoplasm. Raffinose galactohydrolase, encoded by melA.
- C00001 + C00243 <=> C00267 + C00124 in the cytoplasm. Lactose galactohydrolase, encoded by ganA or rhgZ.
- C00001 + C01613 <=> C00124 + C00492 in the cytoplasm. a-galactosidase (stachyose), encoded by melA.
- C00001 + C05404 <=> C00124 + C05402 in the cytoplasm. rxn03838, encoded by melA.
- C00080 [extracellular] + C00124 [extracellular] <=> C00080 [cytoplasm] + C00124 [cytoplasm]. D-galactose transport in via proton symport, encoded by araE.
- C00080 + C04236 => C00011 + C00233 in the cytoplasm. 2-Oxo-4-methyl-3-carboxypentanoate decarboxylation, no gene assigned.
- C00001 + C00080 + C00239 => C00014 + C00365 in the cytoplasm. dCMP aminohydrolase, encoded by comEB.
- C00014 + C00002 + C00655 => C00013 + C00080 + C00020 + C00144 in the cytoplasm. Xanthosine-5'-phosphate:ammonia ligase (AMP-forming), no gene assigned.
- C00002 + C00144 => C00008 + C00035 in the cytoplasm. ATP:(d)GMP phosphotransferase, encoded by gmk.
- C00144 + C00131 <=> C00035 + C00206 in the cytoplasm. guanylate kinase (GMP:dATP), encoded by gmk.
- C00002 + C00206 => C00008 + C00131 in the cytoplasm. ATP:nucleoside-diphosphate phosphatransferase, encoded by ndk.
- C00475 + C00131 => C00055 + C00206 in the cytoplasm. dATP:cytidine 5'-phosphotransferase, encoded by udk.
- C00299 + C00131 => C00105 + C00206 in the cytoplasm. dATP:uridine 5'-phosphotransferase, encoded by udk.
- C00081 + C00299 <=> C00105 + C00104 in the cytoplasm. ITP:uridine 5'-phosphotransferase, encoded by udk.
- C00002 + C00104 => C00008 + C00081 in the cytoplasm. ATP:nucleoside-diphosphate phosphatransferase, encoded by ndk.
- C00001 + C00081 => C00009 + C00080 + C00104 in the cytoplasm. ITP diphosphohydrolase, encoded by rdgB.
- C00001 + C00080 + C00242 => C00014 + C00385 in the cytoplasm. Guanine aminohydrolase, encoded by guaN.
- C00001 + C00003 + C00407 <=> C00080 + C00014 + C00004 + C00671 in the cytoplasm. L-Isoleucine:NAD+ oxidoreductase(deaminating), encoded by bcd.
- C00080 + C00002 + C00246 => C00008 + C02527 in the cytoplasm. ATP:butyrate 1-phosphotransferase, encoded by buk.
- C00003 + C00258 <=> C00080 + C00004 + C01146 in the cytoplasm. (R)-Glycerate:NAD+ oxidoreductase, encoded by ohaC.
- C00080 + C00898 => C00011 + C00258 in the cytoplasm. (R,R)-Tartrate carboxy-lyase, encoded by ycsA.
- C00002 + C00258 => C00008 + C00197 in the cytoplasm. ATP:(R)-glycerate 3-phosphotransferase, encoded by glxK.
- C00631 <=> C00197 in the cytoplasm. 2-Phospho-D-glycerate 2,3-phosphomutase, encoded by pgm.
- C00080 [extracellular] + C00197 [extracellular] <=> C00080 [cytoplasm] + C00197 [cytoplasm]. 3-Phospho-D-glycerate transport in/out via proton symport, no gene assigned.
- C00003 + C00532 <=> C00080 + C00004 + C00259 in the cytoplasm. L-Arabitol:NAD+ 1-oxidoreductase, no gene assigned.
- C00006 + C00263 <=> C00080 + C00005 + C00441 in the cytoplasm. L-Homoserine:NADP+ oxidoreductase, encoded by hom.
- C00080 + C00005 + C00268 <=> C00006 + C00272 in the cytoplasm. NADPH:6,7-dihydropteridine oxidoreductase, encoded by ydgI or hypO or ydfN or noxC.
- C00006 + C00311 <=> C00080 + C00005 + C05379 in the cytoplasm. Isocitrate:NADP+ oxidoreductase (decarboxylating), encoded by icd.
- C00009 + C00080 + C00294 <=> C00620 + C00262 in the cytoplasm. inosine:orthophosphate ribosyltransferase, encoded by pupG or deoD.
- C00080 [extracellular] + C00262 [extracellular] <=> C00080 [cytoplasm] + C00262 [cytoplasm]. Hypoxanthine ion-coupled transport, encoded by pbuO or pbuG or (pucJ and pucK) or pbuX or ywdJ.
- C00009 + C00080 + C00299 <=> C00106 + C00620 in the cytoplasm. Uridine:orthophosphate ribosyltransferase, encoded by pdp.
- C00080 [extracellular] + C00106 [extracellular] <=> C00080 [cytoplasm] + C00106 [cytoplasm]. Uracil ion-coupled transport (EC 2.A.40.-.-), encoded by pyrP or pucI or pbuG or pbuO.
- C00001 + C00337 <=> C00080 + C00438 in the cytoplasm. (S)-Dihydroorotate amidohydrolase, encoded by pyrC.
- C00080 + C00005 + C00343 <=> C00006 + C00342 in the cytoplasm. TRDR, encoded by (trxB and trxBB) or (ffoR and trxBB).
- C00001 + C00006 + C00576 <=> 2 C00080 + C00005 + C00719 in the cytoplasm. p-Cumic alcohol:NADP+ oxidoreductase, encoded by gbsA.
- C00001 + C00003 + C00576 <=> 2 C00080 + C00004 + C00719 in the cytoplasm. p-cumic alcohol:NAD+ oxidoreductase, encoded by gbsA.
- C00080 [extracellular] + C00719 [extracellular] <=> C00080 [cytoplasm] + C00719 [cytoplasm]. betaine (glycine betaine) transport in/out via proton symport (EC 2.A.1.6.-), encoded by opuD.
- C00001 + C00003 + C00385 <=> C00080 + C00004 + C00366 in the cytoplasm. xanthine:NAD+ oxidoreductase, encoded by pucE and pucD and pucC and pucA and pucB.
- C00001 + C00378 <=> C00080 + C01279 + C04294 in the cytoplasm. Thiamin hydrolase, encoded by tenA.
- C00002 + C04294 => C00008 + C04327 in the cytoplasm. ATP:4-methyl-5-(2-hydroxyethyl)-thiazole 2-phosphotransferase, encoded by thiM.
- C00009 + C00080 + C00387 <=> C00620 + C00242 in the cytoplasm. guanosine:orthophosphate ribosyltransferase, encoded by pupG or deoD.
- C00119 + C00242 => C00013 + C00144 in the cytoplasm. GMP:pyrophosphate phosphoribosyltransferase, encoded by hprT.
- C00001 + C00144 => C00009 + C00080 + C00387 in the cytoplasm. Guanosine 5'-monophosphate phosphohydrolase, encoded by yfkN or pynN.
- C00080 [extracellular] + C00387 [extracellular] <=> C00080 [cytoplasm] + C00387 [cytoplasm]. Guanosine ion-coupled transport, encoded by yxlA or pucI.
- C00080 + C00007 + C00389 <=> C00237 + C04524 in the cytoplasm. quercetin:oxygen 2,3-oxidoreductase (decyclizing), encoded by qdoI.
- C00007 + C15606 <=> C00058 + C00237 + C08276 in the cytoplasm. 1,2-dihydroxy-5-(methylthio)pent-1-en-3-one:oxygen oxidoreductase, encoded by mtnD.
- C00058 [extracellular] + C00080 [extracellular] <=> C00080 [cytoplasm] + C00058 [cytoplasm]. formate transport in via proton symport, encoded by yrhG or nirC.
- C00080 + C00679 => C00001 + C00011 + C00433 in the cytoplasm. 5-Dehydro-4-deoxy-D-glucarate hydro-lyase (decarboxylating), encoded by kdgD.
- C00065 + C00463 <=> C00001 + C00078 in the cytoplasm. L-Serine hydro-lyase (adding indoleglycerol-phosphate), encoded by trpA and trpB.
- C00001 + C00346 => C00009 + C00080 + C00014 + C00084 in the cytoplasm. Ethanolamine-phosphate phospho-lyase (deaminating), no gene assigned.
- C00009 + C00080 + C00475 <=> C00620 + C00380 in the cytoplasm. Cytidine:orthophosphate alpha-D-ribosyltransferase, encoded by pdp.
- C00080 [extracellular] + C00380 [extracellular] <=> C00080 [cytoplasm] + C00380 [cytoplasm]. cytosine transport in via proton symport, encoded by yxlA or pucI.
- C00009 + C00080 + C01762 <=> C00620 + C00385 in the cytoplasm. Xanthosine:orthophosphate ribosyltransferase, encoded by pupG or deoD.
- C00119 + C00385 => C00013 + C00655 in the cytoplasm. XMP:pyrophosphate phosphoribosyltransferase, encoded by hprT or xpt.
- C00063 + cpd15679 <=> C00013 + cpd15685 in the cytoplasm. isotetradecanoyl-phosphatidate cytidylyltransferase (EC 2.7.7.41), encoded by cdsA.
- C00065 + cpd15685 => C00080 + C00055 + cpd15691 in the cytoplasm. isotetradecanoyl-CDPdiacylglycerol-serine O-phosphatidyltransferase (EC 2.7.8.8), encoded by pssA.
- C00003 + C00514 <=> C00080 + C00004 + C00905 in the cytoplasm. D-Mannonate:NAD+ 5-oxidoreductase, encoded by uxuB.
- C00191 <=> C00905 in the cytoplasm. D-Glucuronate ketol-isomerase, encoded by uxaC.
- C00001 + C00080 + C00881 => C00014 + C00526 in the cytoplasm. Deoxycytidine aminohydrolase, encoded by cdd.
- C00002 + C00526 => C00008 + C00365 in the cytoplasm. ATP:deoxyuridine 5'-phosphotransferase, encoded by tdk.
- C00002 + C00365 => C00008 + C01346 in the cytoplasm. ATP:dTMP phosphotransferase, encoded by tmk.
- C00002 + C01346 => C00008 + C00460 in the cytoplasm. ATP:nucleoside-diphosphate phosphatransferase, encoded by ndk.
- C00001 + C00460 => C00013 + C00365 in the cytoplasm. dUTP nucleotidohydrolase, encoded by dutA or dutB.
- C00063 + cpd15680 <=> C00013 + cpd15686 in the cytoplasm. isopentadecanoyl-phosphatidate cytidylyltransferase (EC 2.7.7.41), encoded by cdsA.
- C00065 + cpd15686 => C00080 + C00055 + cpd15692 in the cytoplasm. isopentadecanoyl-CDPdiacylglycerol-serine O-phosphatidyltransferase (EC 2.7.8.8), encoded by pssA.
- C00001 + C02466 <=> C00080 + C00536 in the cytoplasm. Trimetaphosphate hydrolase, no gene assigned.
- C00001 + C00080 + C02505 <=> C00014 + C07086 in the cytoplasm. 2-phenylacetamide amidohydrolase, encoded by mtnU.
- C00001 + C02091 <=> C00014 + C00603 in the cytoplasm. Ureidoglycine aminohydrolase, encoded by pucF.
- C00014 [extracellular] <=> C00014 [cytoplasm]. Ammonia transport via diffusion, encoded by amtB.
- C00003 + C00552 <=> C00080 + C00004 + C03459 in the cytoplasm. meso-Tartaric acid:NAD+ oxidoreductase, encoded by ycsA.
- C00003 + C00898 <=> C00080 + C00004 + C03459 in the cytoplasm. tartrate dehydrogenase, encoded by ycsA.
- C00001 + C00003 + C00555 <=> 2 C00080 + C00004 + C00334 in the cytoplasm. 4-aminobutanal:NAD+ 1-oxidoreductase, encoded by vdhT or ywdH or aldX or aldY or dhaS.
- C00026 + C00334 <=> C00025 + C00232 in the cytoplasm. 4-Aminobutanoate:2-oxoglutarate aminotransferase, encoded by gabT.
- C00026 + C00079 <=> C00025 + C00166 in the cytoplasm. L-Phenylalanine:2-oxoglutarate aminotransferase, encoded by hisC or yhdR.
- C00026 + C00082 <=> C00025 + C01179 in the cytoplasm. L-Tyrosine:2-oxoglutarate aminotransferase, encoded by hisC or yhdR.
- C00025 + C00002 + C00101 => C00009 + C00080 + C00008 + C09332 in the cytoplasm. Tetrahydrofolate:L-glutamate gamma-ligase (ADP-forming), encoded by folC.
- C00003 + C00817 <=> C00080 + C00004 + C00558 in the cytoplasm. D-Altronate:NAD+ 3-oxidoreductase, encoded by uxaB.
- C00333 <=> C00558 in the cytoplasm. D-Galacturonate ketol-isomerase, encoded by uxaC.
- C00080 + C00002 + C00624 => C00008 + C04133 in the cytoplasm. ATP:N-acetyl-L-glutamate 5-phosphotransferase, encoded by argB.
- C00005 + C04133 => C00009 + C00006 + C01250 in the cytoplasm. N-Acetyl-L-glutamate-5-semialdehyde:NADP+ 5-oxidoreductase, encoded by argC.
- C00006 + C03319 <=> C00080 + C00005 + C00688 in the cytoplasm. dTDP-6-deoxy-L-mannose:NADP+ 4-oxidoreductase, encoded by spsK.
- C00080 + C00007 + C00004 + C00642 => C00001 + C00003 + C01161 in the cytoplasm. 4-hydroxyphenylacetate,NADH:oxygen oxidoreductase (3-hydroxylating), encoded by yoaI.
- C00001 + C00097 => C00014 + C00022 + C00283 in the cytoplasm. L-Cysteine L-homocysteine-lyase (deaminating), encoded by metC.
- C00979 + C00283 => C00080 + C00033 + C00097 in the cytoplasm. O3-Acetyl-L-serine acetate-lyase (adding hydrogen sulfide), encoded by ytkP or cysK.
- C00001 + C00357 <=> C00033 + C00352 in the cytoplasm. N-Acetyl-D-glucosamine-6-phosphate amidohydrolase, encoded by nagA.
- C00001 + C04390 <=> C00033 + C00666 in the cytoplasm. N6-Acetyl-LL-2,6-diaminoheptanedioate amidohydrolase, encoded by dapI.
- C00001 + C00916 <=> C00080 + C00033 + C03112 in the cytoplasm. Cephalosporin-C acetylhdrolase, encoded by cah.
- C00979 + C00342 + C00320 <=> C00033 + C00097 + C11481 + C00343 in the cytoplasm. cysteine synthase (Thiosulfate), encoded by cysK or ytkP.
- C00033 [extracellular] + C00080 [extracellular] <=> C00080 [cytoplasm] + C00033 [cytoplasm]. acetate transport in/out via proton symport (EC 2.A.1.13.-), no gene assigned.
- C00003 + C00644 <=> C00080 + C00004 + C05345 in the cytoplasm. D-Mannitol-1-phosphate:NAD+ 5-oxidoreductase, encoded by mtlD.
- C00668 <=> C05345 in the cytoplasm. RXN-6182, encoded by pgi.
- C01172 <=> C05345 in the cytoplasm. beta-D-Glucose 6-phosphate ketol-isomerase, encoded by pgi.
- C00002 + C05345 => C00008 + C05378 in the cytoplasm. 6-phosphofructokinase, encoded by pfkA.
- C00001 + C05378 => C00009 + C00080 + C05345 in the cytoplasm. D-fructose 1,6-diphosphatase, encoded by glpX or fbp.
- C05345 [extracellular] + 2 C00009 [cytoplasm] <=> 2 C00009 [extracellular] + C05345 [cytoplasm]. Fructose-6-phosphate transport via phosphate antiport, no gene assigned.
- C00009 [extracellular] + C00001 [cytoplasm] + C00002 [cytoplasm] => 2 C00009 [cytoplasm] + C00080 [cytoplasm] + C00008 [cytoplasm]. Orthophosphate-ABC transport (EC 3.6.3.27, 3.A.1.7.-, 7.3.2.1), encoded by pstBB and pstBA and pstA and pstC and pstS.
- C00009 + C00080 + C01083 <=> C00267 + C00663 in the cytoplasm. alpha,alpha-Trehalose:orthophosphate beta-D-glucosyltransferase, encoded by mdxK.
- C00267 + C00002 => C00008 + C00668 in the cytoplasm. ATP:alpha-D-glucose 6-phosphotransferase, encoded by glcK.
- C00001 + C16489 <=> C00047 + C00668 in the cytoplasm. rxn11511, encoded by frlB.
- C00668 [extracellular] + 2 C00009 [cytoplasm] <=> 2 C00009 [extracellular] + C00668 [cytoplasm]. Glucose-6-phosphate transport via phosphate antiport, no gene assigned.
- C00001 + C06187 <=> C00668 + C00530 in the cytoplasm. Arbutin 6-phosphate glucohydrolase (EC 3.2.1.86), encoded by bglA.
- C00080 [extracellular] + C00530 [extracellular] <=> C00080 [cytoplasm] + C00530 [cytoplasm]. hydroquinone transport in/out via proton symport, no gene assigned.
- 2 C00080 + C00748 <=> C14818 + C05778 in the cytoplasm. S-Adenosyl-L-methionine:uroporphyrin-III C-methyltransferase, encoded by sirB.
- C00003 + C02463 <=> C00080 + C00004 + C05778 in the cytoplasm. S-Adenosyl-L-methionine:uroporphyrin-III C-methyltransferase, encoded by sirC.
- C01137 + C00315 <=> C00080 + C00170 + C00750 in the cytoplasm. S-Adenosylmethioninamine:putrescine 3-aminopropyltransferase, encoded by speE.